One subsystem of Path2Models BMID000000142313, a genome-scale metabolic model of Mycoplasma genitalium M2321: 1 reaction and 1 gene.
The model assigns no subsystems; reactions are grouped by the KEGG pathway of their KEGG reaction, so a group may be only a fragment of its pathway. Arrows are two-way because the pipeline did not curate directions.

- sedoheptulose 7-phosphate(2-) + 1-deoxy-1-imino-D-erythrose 4-phosphate ⇌ 3-amino-3-deoxy-D-fructose 6-phosphate + D-ribose 5-phosphate in the intracellular. sedoheptulose-7-phosphate:D-glyceraldehyde-3-phosphate glycolaldehydetransferase (EC 2.2.1.-, 2.2.1.1), encoded by CM9_00355.

Subsystem: Biosynthesis of ansamycins